Glycerophospholipid metabolism in Clostridium sp. CAG:762
Subsystem of 1262837.0 (lanl/friendlyNets), a genome-scale metabolic model of Clostridium sp. CAG:762. It holds 4 reactions and 1 gene.
The model file names no subsystems; reactions are grouped by the subsystem or pathway that their identifiers have in BiGG, VMH, KEGG or MetaCyc, so a group may be only a fragment of its pathway.

1. sn-Glycerol-3-phosphate:NADP+ 2-oxidoreductase, EC 1.1.1.94
   NADP + Glycerol-3-phosphate ⇌ Glycerone-phosphate + NADPH + H+  (cytosol)
   Genes: CCZ57043.1

2. sn-Glycerol-3-phosphate:NAD+ 2-oxidoreductase, EC 1.1.1.8, 1.1.1.94
   NAD + Glycerol-3-phosphate ⇌ NADH + H+ + Glycerone-phosphate  (cytosol)
   Genes: CCZ57043.1

3. ethanolamine ammonia-lyase (acetaldehyde-forming), EC 4.3.1.7
   Aminoethanol → Acetaldehyde + NH3  (cytosol)

4. CDPglycerol phosphoglycerohydrolase, EC 3.6.1.16
   CMP + 2 H+ + Glycerol-3-phosphate → H2O + CDPglycerol  (cytosol)